One subsystem of AGORA2 Acinetobacter lwoffii WJ10621, a genome-scale metabolic model of Acinetobacter lwoffii WJ10621, version 2.01: 18 reactions and 4 genes.

1. Hydrolysis of L-alanyl-L-aspartate, EC 3.4.11.23
   L-alanyl-L-aspartate + Water <=> L-alanine + L-aspartate  (cytosol)
   Genes: (g.23426.CDS.2829 or g.23426.CDS.174) or g.23426.CDS.1278 or g.23426.CDS.760
   MetaNetX MNXR63966

2. Hydrolysis of L-alanyl-L-glutamine, EC 3.4.11.23
   L-alanyl-L-glutamine + Water <=> L-alanine + L-glutamine  (cytosol)
   Genes: (g.23426.CDS.174 or g.23426.CDS.2829) or g.23426.CDS.1278 or g.23426.CDS.760
   MetaNetX MNXR63967

3. Hydrolysis of L-alanyl-L-glutamate, EC 3.4.11.23
   L-alanyl-L-glutamate + Water <=> L-alanine + L-glutamate  (cytosol)
   Genes: (g.23426.CDS.174 or g.23426.CDS.2829) or g.23426.CDS.1278 or g.23426.CDS.760
   MetaNetX MNXR46338

4. Hydrolysis of L-alanylglycine, EC 3.4.11.23
   L-alanylglycine + Water <=> L-alanine + Glycine  (cytosol)
   Genes: (g.23426.CDS.2829 or g.23426.CDS.174) or g.23426.CDS.1278 or g.23426.CDS.760
   MetaNetX MNXR63968

5. Hydrolysis of L-alanyl-L-histidine, EC 3.4.11.23
   L-alanyl-L-histidine + Water <=> L-alanine + L-histidine  (cytosol)
   Genes: (g.23426.CDS.2829 or g.23426.CDS.174) or g.23426.CDS.1278 or g.23426.CDS.760
   MetaNetX MNXR63969

6. Hydrolysis of L-alanyl-L-leucine, EC 3.4.11.23
   L-alanyl-L-leucine + Water <=> L-alanine + L-leucine  (cytosol)
   Genes: (g.23426.CDS.2829 or g.23426.CDS.174) or g.23426.CDS.1278 or g.23426.CDS.760
   MetaNetX MNXR14387

7. Hydrolysis of L-alanyl-L-threonine, EC 3.4.11.23
   L-alanyl-L-threonine + Water <=> L-alanine + L-threonine  (cytosol)
   Genes: (g.23426.CDS.174 or g.23426.CDS.2829) or g.23426.CDS.1278 or g.23426.CDS.760
   MetaNetX MNXR80879

8. Hydrolysis of L-methionyl-L-alanine, EC 3.4.11.23
   Water + L-methionyl-L-alanine <=> L-alanine + L-methionine  (cytosol)
   Genes: (g.23426.CDS.2829 or g.23426.CDS.174) or g.23426.CDS.1278 or g.23426.CDS.760
   MetaNetX MNXR80876

9. Hydrolysis of Glycyl-L-methionine, EC 3.4.11.23
   Glycyl-L-methionine + Water <=> Glycine + L-methionine  (cytosol)
   Genes: (g.23426.CDS.174 or g.23426.CDS.2829) or g.23426.CDS.1278 or g.23426.CDS.760
   MetaNetX MNXR63965

10. Hydrolysis of Glycyl-L-asparagine, EC 3.4.11.23
   Glycyl-L-asparagine + Water <=> L-asparagine + Glycine  (cytosol)
   Genes: (g.23426.CDS.2829 or g.23426.CDS.174) or g.23426.CDS.1278 or g.23426.CDS.760
   MetaNetX MNXR63971

11. Hydrolysis of Glycyl-L-aspartate, EC 3.4.11.23
   Glycyl-L-aspartate + Water <=> L-aspartate + Glycine  (cytosol)
   Genes: (g.23426.CDS.2829 or g.23426.CDS.174) or g.23426.CDS.1278 or g.23426.CDS.760
   MetaNetX MNXR63975

12. Hydrolysis of Glycyl-L-glutamine, EC 3.4.11.23
   Glycyl-L-glutamine + Water <=> L-glutamine + Glycine  (cytosol)
   Genes: (g.23426.CDS.2829 or g.23426.CDS.174) or g.23426.CDS.1278 or g.23426.CDS.760
   MetaNetX MNXR63972

13. Hydrolysis of Glycyl-L-glutamate, EC 3.4.11.23
   Glycyl-L-glutamate + Water <=> L-glutamate + Glycine  (cytosol)
   Genes: (g.23426.CDS.174 or g.23426.CDS.2829) or g.23426.CDS.1278 or g.23426.CDS.760
   MetaNetX MNXR63973

14. Hydrolysis of Glycylleucine, EC 3.4.11.2
   Glycylleucine + Water <=> Glycine + L-leucine  (cytosol)
   Genes: (g.23426.CDS.174 or g.23426.CDS.2829) or g.23426.CDS.1278 or g.23426.CDS.760
   MetaNetX MNXR100349

15. Hydrolysis of Glycylphenylalanine, EC 3.4.11.2
   Glycylphenylalanine + Water <=> Glycine + L-phenylalanine  (cytosol)
   Genes: (g.23426.CDS.174 or g.23426.CDS.2829) or g.23426.CDS.1278 or g.23426.CDS.760
   MetaNetX MNXR100357

16. Hydrolysis of Prolylglycine, EC 3.4.13.18
   Glycylproline + Water <=> Glycine + L-proline  (cytosol)
   Genes: (g.23426.CDS.174 or g.23426.CDS.2829) or g.23426.CDS.1278 or g.23426.CDS.760
   MetaNetX MNXR100360

17. Hydrolysis of Glycyl-L-tyrosine, EC 3.4.11.23
   Glycyl-L-tyrosine + Water <=> Glycine + L-tyrosine  (cytosol)
   Genes: (g.23426.CDS.2829 or g.23426.CDS.174) or g.23426.CDS.1278 or g.23426.CDS.760
   MetaNetX MNXR29607

18. Gly-Cys aminopeptidase
   Gly-Cys + Water => L-cysteine + Glycine  (cytosol)
   Genes: (g.23426.CDS.174 or g.23426.CDS.2829) or g.23426.CDS.1278 or g.23426.CDS.760
   MetaNetX MNXR29604

Genes: g.23426.CDS.2829, g.23426.CDS.174, g.23426.CDS.1278, g.23426.CDS.760

Subsystem: Peptide metabolism